L-lysine biosynthesis I in an organism or community that the file does not name
Subsystem of miBC2022_Adlercreutzia_aquisgranensis_DSM108611-draft (thh32/MiMiC2), a genome-scale metabolic model of an organism or community that the file does not name. It holds 8 reactions and 7 genes.

1. ATP:L-aspartate 4-phosphotransferase (rxn00337_c0), EC 2.7.2.4
   ATP + L-Aspartate ⇌ ADP + 4-Phospho-L-aspartate  (cytosol)
   Genes: NODE_3_length_224018_cov_390.624977_66691_67878

2. L-Aspartate-4-semialdehyde:NADP+ oxidoreductase (phosphorylating) (rxn01643_c0), EC 1.2.1.11
   Phosphate + NADP + L-Aspartate4-semialdehyde ⇌ H+ + NADPH + 4-Phospho-L-aspartate  (cytosol)
   Genes: NODE_3_length_224018_cov_390.624977_68128_69171

3. L-Aspartate-4-semialdehyde hydro-lyase (adding pyruvate and cyclizing) (rxn01644_c0), EC 4.3.3.7, 4.2.1.52
   Pyruvate + L-Aspartate4-semialdehyde → H+ + H2O + (2S,4S)-4-Hydroxy-2,3,4,5-tetrahydrodipicolinate  (cytosol)
   Genes: NODE_10_length_132925_cov_366.674018_117178_118050

4. 2,3,4,5-Tetrahydrodipicolinate:NAD+ oxidoreductase (rxn02928_c0), EC 1.17.1.8, 1.3.1.26
   H+ + NADH + (2S,4S)-4-Hydroxy-2,3,4,5-tetrahydrodipicolinate → H2O + NAD + tetrahydrodipicolinate  (cytosol)
   Genes: NODE_10_length_132925_cov_366.674018_116397_117122

5. 2,3,4,5-Tetrahydrodipicolinate:NADP+ oxidoreductase (rxn02929_c0), EC 1.17.1.8, 1.3.1.26
   H+ + NADPH + (2S,4S)-4-Hydroxy-2,3,4,5-tetrahydrodipicolinate → H2O + NADP + tetrahydrodipicolinate  (cytosol)
   Genes: NODE_10_length_132925_cov_366.674018_116397_117122

6. LL-2,6-Diaminoheptanedioate 2-epimerase (rxn01974_c0), EC 5.1.1.7
   LL-2,6-Diaminopimelate ⇌ meso-2,6-Diaminopimelate  (cytosol)
   Genes: NODE_4_length_210001_cov_364.168847_127435_126515

7. meso-2,6-diaminoheptanedioate carboxy-lyase (L-lysine-forming) (rxn00313_c0), EC 4.1.1.20
   H+ + meso-2,6-Diaminopimelate → CO2 + L-Lysine  (cytosol)
   Genes: NODE_8_length_153514_cov_386.086205_133846_132593

8. N-Succinyl-L-2,6-diaminoheptanedioate:2-oxoglutarate amino-transferase (rxn03087_c0), EC 2.6.1.17
   2-Oxoglutarate + N-Succinyl-L-2,6-diaminopimelate ⇌ L-Glutamate + N-Succinyl-L-2-amino-6-oxopimelate  (cytosol)
   Genes: NODE_13_length_92717_cov_381.078314_36584_35364

Genes: NODE_8_length_153514_cov_386.086205_133846_132593, NODE_3_length_224018_cov_390.624977_66691_67878, NODE_3_length_224018_cov_390.624977_68128_69171, NODE_10_length_132925_cov_366.674018_117178_118050, NODE_4_length_210001_cov_364.168847_127435_126515, NODE_10_length_132925_cov_366.674018_116397_117122, NODE_13_length_92717_cov_381.078314_36584_35364